Degradation of aromatic compounds - Bacillus subtilis PY79
KEGG pathway bsp01220
Organism: Bacillus subtilis PY79 (Prokaryotes > Bacteria > Bacilli > Bacillus)
Derived from the reference map by orthology, which does not show that the pathway is active here.
Only part of this genome's gene assignments is listed here.
Class: Pathway map

## Reactions
Catechol => 2-Hydroxymuconate semialdehyde. Catechol + Oxygen <=> 2-Hydroxymuconate semialdehyde (R00816, EC 1.13.11.2). Catalysed by catechol 2,3-dioxygenase: U712_04175.
2-Hydroxymuconate <=> gamma-Oxalocrotonate (R03966, EC 5.3.2.6). Catalysed by 4-oxalocrotonate tautomerase: U712_18915.
4-Methylcatechol => 2-Hydroxy-5-methyl-cis,cis-muconic semialdehyde. 4-Methylcatechol + Oxygen <=> 2-Hydroxy-5-methyl-cis,cis-muconic semialdehyde (R05295, EC 1.13.11.2). Catalysed by catechol 2,3-dioxygenase: U712_04175.
2-Hydroxy-5-methyl-cis,cis-muconate <=> 2-Oxo-5-methyl-cis-muconate (R05389, EC 5.3.2.6). Catalysed by 4-oxalocrotonate tautomerase: U712_18915.
2-Carboxy-2,5-dihydro-5-oxofuran-2-acetate => 2-Oxo-2,3-dihydrofuran-5-acetate. 2-Carboxy-2,5-dihydro-5-oxofuran-2-acetate <=> 2-Oxo-2,3-dihydrofuran-5-acetate + CO2 (R03470, EC 4.1.1.44). Catalysed by 4-carboxymuconolactone decarboxylase: U712_13255.
2,3-Dihydroxytoluene => 2-Hydroxy-6-keto-2,4-heptadienoate. 2,3-Dihydroxytoluene + Oxygen <=> 2-Hydroxy-6-keto-2,4-heptadienoate (R04089, EC 1.13.11.2). Catalysed by catechol 2,3-dioxygenase: U712_04175.
Phenol => 4-Hydroxybenzoate. 4-Hydroxybenzoate <=> Phenol + CO2 (R01238, EC 4.1.1.61). Catalysed by vanillate/4-hydroxybenzoate decarboxylase subunit C: U712_01885; flavin prenyltransferase: U712_01880.
4-Hydroxyphenylacetate => 3,4-Dihydroxyphenylacetate. 4-Hydroxyphenylacetate + Oxygen + NADH + H+ <=> 3,4-Dihydroxyphenylacetate + NAD+ + H2O (R02698, EC 1.14.14.9). Catalysed by 4-hydroxyphenylacetate 3-monooxygenase: U712_09805.
3-Vinylcatechol => 2-Hydroxy-6-oxoocta-2,4,7-trienoate. 3-Vinylcatechol + Oxygen <=> 2-Hydroxy-6-oxoocta-2,4,7-trienoate (R05404, EC 1.13.11.2). Catalysed by catechol 2,3-dioxygenase: U712_04175.
1-Hydroxymethylnaphthalene => 1-Naphthaldehyde. 1-Hydroxymethylnaphthalene + NAD+ <=> 1-Naphthaldehyde + NADH + H+ (R06917, EC 1.1.1.1). Catalysed by S-(hydroxymethyl)glutathione dehydrogenase / alcohol dehydrogenase: U712_13235.
(2-Naphthyl)methanol => 2-Naphthaldehyde. (2-Naphthyl)methanol + NAD+ <=> 2-Naphthaldehyde + NADH + H+ (R06927, EC 1.1.1.1). Catalysed by S-(hydroxymethyl)glutathione dehydrogenase / alcohol dehydrogenase: U712_13235.
